One subsystem of Lactobacillus coryniformis subsp. coryniformis strain CRL 1001 (Tjmoutinho/Lactobacillus), a genome-scale metabolic model of Loigolactobacillus coryniformis: 13 reactions and 20 genes.
The model file names no subsystems; reactions are grouped by the subsystem or pathway that their identifiers have in BiGG, VMH, KEGG or MetaCyc, so a group may be only a fragment of its pathway.

reaction | equation | compartment | EC | gene rule | PMID
Succinate-semialdehyde:NADP+ oxidoreductase | H2O + NADP + 4-Oxobutanoate -> NADPH + Succinate + 2 H+ | cytosol | 1.2.1.16, 1.2.1.79 | 115541_._4_._peg_._1495 or 115541_._4_._peg_._1496 or 115541_._4_._peg_._157 | -
N-Acetyl-L-aspartate amidohydrolase | H2O + N-Acetyl-L-aspartate <-> Acetate + L-Aspartate | cytosol | 3.5.1.15 | 115541_._4_._peg_._2162 | -
L-aspartate:L-glutamine amido-ligase (AMP-forming) | H2O + ATP + L-Aspartate + L-Glutamine -> PPi + AMP + L-Glutamate + 2 H+ + L-Asparagine | cytosol | 6.3.5.4 | 115541_._4_._peg_._3330 | -
L-Glutamate:ammonia ligase (ADP-forming) | ATP + NH3 + L-Glutamate -> ADP + Phosphate + L-Glutamine + H+ | cytosol | 6.3.1.2 | 115541_._4_._peg_._489 | -
L-Glutamate:NADP+ oxidoreductase (transaminating) | NADP + 2 L-Glutamate <-> NADPH + 2-Oxoglutarate + L-Glutamine + H+ | cytosol | 1.4.1.13 | (115541_._4_._peg_._962 or 115541_._4_._peg_._963) and 115541_._4_._peg_._961 | -
L-Glutamate:NADP+ oxidoreductase (deaminating) | H2O + NADP + L-Glutamate <-> NADPH + NH3 + 2-Oxoglutarate + H+ | cytosol | 1.4.1.3, 1.4.1.4 | 115541_._4_._peg_._843 or 115541_._4_._peg_._844 | -
L-Aspartate:2-oxoglutarate aminotransferase | 2-Oxoglutarate + L-Aspartate <-> L-Glutamate + Oxaloacetate | cytosol | 2.6.1.1 | 115541_._4_._peg_._2725 or 115541_._4_._peg_._2960 or 115541_._4_._peg_._65 | -
L-Asparagine amidohydrolase | H2O + L-Asparagine -> NH3 + L-Aspartate | cytosol | 3.5.1.1, 3.5.1.38 | 115541_._4_._peg_._1484 or 115541_._4_._peg_._1485 | -
L-Aspartate:ammonia ligase (AMP-forming) | ATP + NH3 + L-Aspartate -> PPi + AMP + 2 H+ + L-Asparagine | cytosol | 6.3.1.1, 6.3.5.4 | 115541_._4_._peg_._382 | -
L-Citrulline:L-aspartate ligase (AMP-forming) | ATP + L-Aspartate + Citrulline <-> PPi + AMP + 2 H+ + L-Argininosuccinate | cytosol | 6.3.4.5 | 115541_._4_._peg_._400 | -
2-(Nomega-L-arginino)succinate arginine-lyase (fumarate-forming) | L-Argininosuccinate <-> L-Arginine + Fumarate | cytosol | 4.3.2.1 | 115541_._4_._peg_._399 | -
Succinate-semialdehyde:NAD+ oxidoreductase | H2O + NAD + 4-Oxobutanoate -> NADH + Succinate + 2 H+ | cytosol | 1.2.1.16, 1.2.1.24 | 115541_._4_._peg_._1495 or 115541_._4_._peg_._1496 or 115541_._4_._peg_._157 | -
Carbon-dioxide:ammonia ligase (ADP-forming,carbamate-phosphorylating) | H2O + 2 ATP + CO2 + NH3 <-> 2 ADP + Phosphate + 3 H+ + Carbamoylphosphate | cytosol | 6.3.4.16, 6.3.4.16- | 115541_._4_._peg_._672 | -

Genes: 115541_._4_._peg_._1495, 115541_._4_._peg_._1496, 115541_._4_._peg_._157, 115541_._4_._peg_._3330, 115541_._4_._peg_._399, 115541_._4_._peg_._2162, 115541_._4_._peg_._382, 115541_._4_._peg_._489, 115541_._4_._peg_._672, 115541_._4_._peg_._843, 115541_._4_._peg_._844, 115541_._4_._peg_._2725, 115541_._4_._peg_._2960, 115541_._4_._peg_._65, 115541_._4_._peg_._400, 115541_._4_._peg_._962, 115541_._4_._peg_._963, 115541_._4_._peg_._961, 115541_._4_._peg_._1484, 115541_._4_._peg_._1485

Subsystem: Alanine, aspartate and glutamate metabolism